AGORA2 Escherichia coli SE15: Fatty acid oxidation
Organism: Escherichia coli SE15
10 reactions and 8 genes.

1. acetyl-CoA C-acyltransferase (butanoyl-CoA) (r), EC 2.3.1.16
   Acetyl-CoA + Butanoyl-CoA ⇌ 3-Oxohexanoyl-CoA + Coenzyme A  (cytosol)
   Genes: (ECSF_RS11265 or ECSF_RS11835 or ECSF_RS19665) or (ECSF_RS14225 or ECSF_RS11835 or ECSF_RS19665 or ECSF_RS11265)

2. acetyl-CoA C-acyltransferase (hexanoyl-CoA) (r), EC 2.3.1.16
   Acetyl-CoA + Hexanoyl-CoA (n-C6:0CoA) ⇌ 3-Oxooctanoyl-CoA + Coenzyme A  (cytosol)
   Genes: ECSF_RS11265 or ECSF_RS11835 or ECSF_RS19665

3. acetyl-CoA C-acyltransferase (octanoyl-CoA) (r), EC 2.3.1.16
   Acetyl-CoA + Octanoyl-CoA (n-C8:0CoA) ⇌ 3-Oxodecanoyl-CoA + Coenzyme A  (cytosol)
   Genes: ECSF_RS11835 or ECSF_RS19665 or ECSF_RS11265

4. acetyl-CoA C-acyltransferase (decanoyl-CoA) (r), EC 2.3.1.16
   Acetyl-CoA + Decanoyl-CoA (n-C10:0CoA) ⇌ 3-Oxododecanoyl-CoA + Coenzyme A  (cytosol)
   Genes: ECSF_RS11265 or ECSF_RS11835 or ECSF_RS19665

5. acetyl-CoA C-acyltransferase (dodecanoyl-CoA) (r), EC 2.3.1.16
   Acetyl-CoA + Dodecanoyl-CoA (n-C12:0CoA) ⇌ 3-Oxotetradecanoyl-CoA + Coenzyme A  (cytosol)
   Genes: ECSF_RS11265 or ECSF_RS19665 or ECSF_RS11835

6. acetyl-CoA C-acyltransferase (tetradecanoyl-CoA) (r), EC 2.3.1.16
   Acetyl-CoA + Tetradecanoyl-CoA (n-C14:0CoA) ⇌ 3-oxopalmitoyl-CoA(4-) + Coenzyme A  (cytosol)
   Genes: ECSF_RS11835 or ECSF_RS19665 or ECSF_RS11265

7. Acetyl Coenzyme A Acp Transacylase, EC 2.3.1.38
   acyl carrier protein + Acetyl-CoA ⇌ Acetyl-ACP + Coenzyme A  (cytosol)
   Genes: ECSF_RS05265 and ECSF_RS05285

8. Butyrobetainyl-CoA conversion to crotonobetainyl-CoA
   gamma-butyrobetainyl-CoA + Nicotinamide adenine dinucleotide ⇌ crotonobetainyl-CoA + proton + Nicotinamide adenine dinucleotide - reduced  (cytosol)

9. crotonobetainyl-CoA: carnitine CoA transferase, EC 2.8.3.21
   L-Carnitine + crotonobetainyl-CoA ⇌ L-Carnitinyl-CoA + crotonobetaine  (cytosol)
   Genes: ECSF_RS00215

10. Malonyl Coenzyme A-Acp Transacylase, EC 2.3.1.85
   acyl carrier protein + Malonyl-CoA ⇌ Coenzyme A + Malonyl-[acyl-carrier protein]  (cytosol)
   Genes: ECSF_RS05270

Genes: ECSF_RS11265, ECSF_RS11835, ECSF_RS19665, ECSF_RS14225, ECSF_RS05265, ECSF_RS05285, ECSF_RS00215, ECSF_RS05270